A KEGG organism pathway
Organism: Pseudomonas alvandae B21-020 (Prokaryotes > Bacteria > other Gammaproteobacteria > Pseudomonas)
Genes are placed on KEGG's reference pathway by orthology. The organism may not use every step.

Genes:
* mfd (LOY40_09370): transcription-repair coupling factor [K03723; EC 5.6.2.4]
* LOY40_13690: excinuclease ABC subunit UvrA [K03701]
* uvrA (LOY40_25875): excinuclease ABC subunit UvrA [K03701]
* uvrB (LOY40_19670): excinuclease ABC subunit UvrB [K03702]
* uvrC (LOY40_18155): excinuclease ABC subunit UvrC [K03703]
* uvrD (LOY40_28945): DNA helicase II [K03657; EC 5.6.2.4]
* polA (LOY40_00175): DNA polymerase I [K02335; EC 2.7.7.7]
* ligB (LOY40_27065): NAD-dependent DNA ligase LigB [K01972; EC 6.5.1.2]
* ligA (LOY40_09080): NAD-dependent DNA ligase LigA [K01972; EC 6.5.1.2]
* LOY40_13330: ATP-dependent DNA helicase [K10844; EC 5.6.2.3]

The pathway described above: Nucleotide excision repair - Pseudomonas alvandae B21-020
KEGG pathway pcas03420
Class: Genetic Information Processing > Replication and repair
